Gluconeogenesis from L-Malic Acid (SMP0398627)

Organism: Alistipes putredinis DSM 17216
Category: Metabolite Pathway / Metabolic
Propagated by homology from SMP0000839

Summary:
Gluconeogenesis from L-malic acid starts from the introduction of L-malic acid into cytoplasm either through a C4 dicarboxylate / orotate:H+ symporter or a dicarboxylate transporter (succinic acid antiporter). L-malic acid is then metabolized through 3 possible ways: NAD driven malate dehydrogenase resulting in oxalacetic acid, NADP driven malate dehydrogenase B resulting pyruvic acid or malate dehydrogenase, NAD-requiring resulting in pyruvic acid. Oxalacetic acid is processed by phosphoenolpyruvate carboxykinase (ATP driven) while pyruvic acid is processed by phosphoenolpyruvate synthetase resulting in phosphoenolpyruvic acid. This compound is dehydrated by enolase resulting in an 2-phosphoglyceric acid which is then isomerized by 2,3-bisphosphoglycerate-independent phosphoglycerate mutase resulting in a 3-phosphoglyceric acid which is phosphorylated by an ATP driven phosphoglycerate kinase resulting in a glyceric acid 1,3-biphosphate. This compound undergoes an NADH driven glyceraldehyde 3-phosphate dehydrogenase reaction resulting in a D-Glyceraldehyde 3-phosphate which is first isomerized into dihydroxyacetone phosphate through an triosephosphate isomerase. D-glyceraldehyde 3-phosphate and Dihydroxyacetone phosphate react through a fructose biphosphate aldolase protein complex resulting in a fructose 1,6-biphosphate. Fructose 1,6-biphosphateis is metabolized by a fructose-1,6-bisphosphatase resulting in a Beta-D-fructofuranose 6-phosphate which is then isomerized into a Beta-D-glucose 6-phosphate through a glucose-6-phosphate isomerase.